One subsystem of blankName (saracardoso/Metabolic_Models), a genome-scale metabolic model of Homo sapiens: 38 reactions and 31 genes.

1. MAR04122, EC 1.1.1.22
   H2O + 2 NAD+ + UDP-glucose => 3 H+ + 2 NADH + UDP-glucuronate  (cytosol)
   Genes: UGDH
   Evidence: PMID 9737970, 9850599

2. MAR04837, EC 3.2.1.28
   H2O + trehalose => 2 glucose  (extracellular)
   Genes: TREH or PGGHG
   Evidence: PMID 5125320, 8222277, 8773341, 9427547 Closed in the default model.

3. MAR09727, EC 2.4.1.11
   UDP-glucose => H+ + UDP + glycogen  (cytosol)
   Genes: GYS1 or GYS2 or PPP1R3C or PPP1R3B

4. MAR08568, EC 3.2.1.1
   H2O + maltodecaose => fructose + maltononaose  (cytosol)
   Genes: LYZL1 or AMY1B or AMY1C or AMY1A or AMY2B or AMY2A Closed in the default model.

5. MAR08570, EC 3.2.1.1
   2 H2O + maltononaose => 2 fructose + maltoheptaose  (cytosol)
   Genes: LYZL1 or AMY1B or AMY1C or AMY1A or AMY2B or AMY2A Closed in the default model.

6. MAR08572, EC 3.2.1.1
   H2O + maltoheptaose => fructose + maltohexaose  (cytosol)
   Genes: LYZL1 or AMY1B or AMY1C or AMY1A or AMY2B or AMY2A Closed in the default model.

7. MAR08574, EC 3.2.1.1
   H2O + maltohexaose => fructose + maltopentaose  (cytosol)
   Genes: LYZL1 or AMY1B or AMY1C or AMY1A or AMY2B or AMY2A Closed in the default model.

8. MAR08576, EC 3.2.1.1
   H2O + maltopentaose => fructose + maltotetraose  (cytosol)
   Genes: LYZL1 or AMY1B or AMY1C or AMY1A or AMY2B or AMY2A Closed in the default model.

9. MAR08578, EC 3.2.1.1
   H2O + maltotetraose => fructose + maltotriose  (cytosol)
   Genes: LYZL1 or AMY1B or AMY1C or AMY1A or AMY2B or AMY2A

10. MAR08591, EC 3.2.1.20
   H2O + maltotriose => glucose + maltose  (cytosol)
   Genes: GANC or MGAM Closed in the default model.

11. MAR08582, EC 3.2.1.1
   H2O + maltose => 2 fructose  (cytosol)
   Genes: LYZL1 or AMY1B or AMY1C or AMY1A or AMY2B or AMY2A Closed in the default model.

12. MAR08587, EC 3.2.1.20
   H2O + maltose => 2 glucose  (cytosol)
   Genes: GANC or MGAM Closed in the default model.

13. MAR08580, EC 3.2.1.1
   H2O + maltotriose => fructose + maltose  (cytosol)
   Genes: LYZL1 or AMY1B or AMY1C or AMY1A or AMY2B or AMY2A Closed in the default model.

14. MAR08569, EC 3.2.1.1
   H2O + maltodecaose => glucose + maltononaose  (extracellular)
   Genes: LYZL1 or AMY1B or AMY1C or AMY1A or AMY2B or AMY2A Closed in the default model.

15. MAR08571, EC 3.2.1.1
   2 H2O + maltononaose => 2 glucose + maltoheptaose  (extracellular)
   Genes: LYZL1 or AMY1B or AMY1C or AMY1A or AMY2B or AMY2A Closed in the default model.

16. MAR08573, EC 3.2.1.1
   H2O + maltoheptaose => glucose + maltohexaose  (extracellular)
   Genes: LYZL1 or AMY1B or AMY1C or AMY1A or AMY2B or AMY2A Closed in the default model.

17. MAR08575, EC 3.2.1.1
   H2O + maltohexaose => glucose + maltopentaose  (extracellular)
   Genes: LYZL1 or AMY1B or AMY1C or AMY1A or AMY2B or AMY2A Closed in the default model.

18. MAR08577, EC 3.2.1.1
   H2O + maltopentaose => glucose + maltotetraose  (extracellular)
   Genes: LYZL1 or AMY1B or AMY1C or AMY1A or AMY2B or AMY2A Closed in the default model.

19. MAR08579, EC 3.2.1.1
   H2O + maltotetraose => glucose + maltotriose  (extracellular)
   Genes: LYZL1 or AMY1B or AMY1C or AMY1A or AMY2B or AMY2A Closed in the default model.

20. MAR08581, EC 3.2.1.1
   H2O + maltotriose => glucose + maltose  (extracellular)
   Genes: LYZL1 or AMY1B or AMY1C or AMY1A or AMY2B or AMY2A Closed in the default model.

21. MAR03989, EC 3.2.1.20
   H2O + maltose => 2 glucose  (extracellular)
   Genes: CAPN3 or GAA or GANC or MGAM
   Evidence: PMID 1885588, 2141837, 3128290, 6362728, 7358666

22. MAR08592, EC 3.2.1.20
   H2O + maltotriose => glucose + maltose  (lysosome)
   Genes: GAA

23. MAR08589, EC 3.2.1.20
   H2O + maltose => 2 glucose  (lysosome)
   Genes: GAA

24. MAR08583, EC 3.2.1.3
   8 H2O + starch structure 1 => 8 glucose + starch structure 2  (extracellular)
   Genes: MGAM Closed in the default model.

25. MAR08584, EC 3.2.1.10
   H2O + starch structure 2 => glucose + maltose  (extracellular)
   Genes: SI Closed in the default model.

26. Alpha-Amylase, Extracellular (Glygn2 -> Glygn4), EC 3.2.1.1
   8 H2O + glycogenin G4G7 => 8 glucose + Glycogen, Structure 4 (Glycogenin-1,6-{2[1,4-Glc], [1,4-Glc]})  (extracellular)
   Genes: (SLC7A9 and SLC3A1) or SLC3A2 or AMY1B or AMY1C or AMY1A or AMY2B or AMY2A Closed in the default model.

27. Oligo-1, 6-Glucosidase (Glygn4 -> Glygn5), Extracellular, EC 3.2.1.10
   H2O + Glycogen, Structure 4 (Glycogenin-1,6-{2[1,4-Glc], [1,4-Glc]}) => glucose + Glycogen, Structure 5 (Glycogenin-2[1,4-Glc])  (extracellular)
   Genes: SI Closed in the default model.

28. Alpha, Alpha-Trehalase, EC 3.2.1.28
   H2O + trehalose => 2 glucose  (cytosol)
   Genes: TREH or PGGHG Closed in the default model.

29. UDPglucose Pyrophosphohydrolase, EC 3.6.1.45
   H2O + UDP-glucose => 2 H+ + UMP + glucose-1-phosphate  (extracellular)
   Genes: ENPP3 or ENPP1
   Evidence: PMID 11579996, 11946484, 12429023, 12846830, 1315502, 2822037, 2848456, 3001038, 4403504, 7532398, 7860751, 8001561

30. MAR05395, EC 2.4.1.186
   glycogenin + 8 UDP-glucose => glycogenin G8 + 8 H+ + 8 UDP  (cytosol)
   Genes: GYG2 or GYG1
   Evidence: PMID 12133002, 4475632, 5810070 Closed in the default model.

31. MAR05396, EC 2.4.1.11
   glycogenin G8 + 3 UDP-glucose => glycogenin G11 + 3 H+ + 3 UDP  (cytosol)
   Genes: GYG2 or GYS1 or GYS2 or GYG1
   Evidence: PMID 12133002, 4475632, 5810070 Closed in the default model.

32. MAR05397, EC 2.4.1.18
   glycogenin G11 => glycogenin G4G7  (cytosol)
   Genes: GBE1
   Evidence: PMID 12133002, 4475632, 5810070 Closed in the default model.

33. MAR05398, EC 2.4.1.1
   glycogenin G4G7 + 3 Pi => 3 glucose-1-phosphate + glycogenin G4G4  (cytosol)
   Genes: PYGM or PYGL or PYGB
   Evidence: PMID 12133002, 4475632, 5810070 Closed in the default model.

34. MAR08585, EC 2.7.1.106
   1,3-bisphospho-D-glycerate + glucose-1-phosphate => 3-phospho-D-glycerate + glucose-1,6-bisphosphate  (cytosol)
   Genes: PGM2L1

35. MAR05399, EC 2.4.1.25
   glycogenin G4G4 => glycogenin G7G1  (cytosol)
   Genes: AGL
   Evidence: PMID 12133002, 4475632, 5810070 Closed in the default model.

36. MAR05400, EC 3.2.1.33
   glycogenin G7G1 + H2O => glucose + glycogenin G7  (cytosol)
   Genes: AGL
   Evidence: PMID 12133002, 4475632, 5810070 Closed in the default model.

37. MAR05401, EC 2.4.1.1
   glycogenin G7 + 7 Pi => 7 glucose-1-phosphate + glycogenin  (cytosol)
   Genes: PYGM or PYGL or PYGB
   Evidence: PMID 12133002, 4475632, 5810070

38. Glycogen Debranching Enzyme, EC 3.2.1.33
   glycogenin G4G4 + H2O => glucose + glycogenin G7  (cytosol)
   Genes: AGL
   Evidence: PMID 1374391

Genes: CAPN3, GAA, GANC, MGAM, UGDH, TREH, PGGHG, GYG2, GYG1, GYS1, GYS2, PPP1R3C, PPP1R3B, GBE1, PYGM, PYGL, PYGB, AGL, LYZL1, AMY1B, AMY1C, AMY1A, AMY2B, AMY2A, SI, PGM2L1, SLC7A9, SLC3A1, SLC3A2, ENPP3, ENPP1

Subsystem: Starch and sucrose metabolism